Others in Escherichia coli DEC15D
Subsystem of AGORA2 Escherichia coli DEC15D, a genome-scale metabolic model of Escherichia coli DEC15D, version 2.01. It holds 6 reactions and 9 genes.

- L-Carnitinyl-CoA <-> crotonobetainyl-CoA + Water in the cytosol. Carnityl-CoA dehydratse (EC 4.2.1.149), encoded by BE35_RS00820 or WP_000004404.1.
- 2,3-Dihydroxybenzoate + ATP + proton -> (2,3-Dihydroxybenzoyl)adenylate + Diphosphate in the cytosol. 2,3-dihydroxybenzoate adenylate synthase (EC 2.7.7.58), encoded by BE35_RS21890.
- L-Arginyl-Protein + Water + proton <-> Ammonium + Protein L-citrulline in the cytosol. Protein arginine iminohydrolase, encoded by BE35_RS22235 or WP_000776395.1.
- Nicotinamide adenine dinucleotide phosphate + Protein dithiol <-> proton + Nicotinamide adenine dinucleotide phosphate - reduced + Protein disulfide in the cytosol. NADPH protein-disulfide oxidoreductase, encoded by BE35_RS02345.
- ATP + Dephospho-CoA + proton <-> Adenine + 2-(5-triphosphoribosyl)-3-dephospho-CoA in the cytosol. triphosphoribosyl-dephospho-CoA synthase, encoded by WP_001295473.1 or BE35_RS11220.
- Water + Peptide-L-methionine + Oxidized thioredoxin <-> Peptide-L-methionine (R)-S-oxide + Reduced thioredoxin in the cytosol. Peptide-methionine thioredoxin-disulfide S-oxidoreductase, encoded by BE35_RS15030.

Genes: BE35_RS00820, WP_000004404.1, BE35_RS21890, BE35_RS22235, WP_000776395.1, BE35_RS02345, WP_001295473.1, BE35_RS11220, BE35_RS15030